One carbon pool by folate in an organism or community that the file does not name
Subsystem of universe_archaea (cdanielmachado/carveme), a genome-scale metabolic model of an organism or community that the file does not name. It holds 4 reactions.
The model file names no subsystems; reactions are grouped by the subsystem or pathway that their identifiers have in BiGG, VMH, KEGG or MetaCyc, so a group may be only a fragment of its pathway.

reaction | equation | compartment | EC | gene rule | PMID
DHFR2i: Dihydrofolate reductase (NAD+) | 7,8-Dihydrofolate + H+ + Nicotinamide adenine dinucleotide - reduced => Nicotinamide adenine dinucleotide + 5,6,7,8-Tetrahydrofolate | cytosol | 1.5.1.3 | - | -
GCCb: Glycine cleavage complex | S Aminomethyldihydrolipoylprotein CH6NS2X + 5,6,7,8-Tetrahydrofolate => Dihydrolipolprotein H2S2X + 5,10-Methylenetetrahydrofolate + Ammonium | cytosol | 2.1.2.10 | - | -
MRF | Reduced ferredoxin + 3 H+ + 5,10-Methylenetetrahydrofolate => 5-Methyltetrahydrofolate + Oxidized ferredoxin | cytosol | - | - | -
FGFT_1 | N1-(5-Phospho-D-ribosyl)glycinamide + H2O + 5,10-Methenyltetrahydrofolate => N2-Formyl-N1-(5-phospho-D-ribosyl)glycinamide + 2 H+ + 5,6,7,8-Tetrahydrofolate | cytosol | - | - | -